ecModel_batch (SysBioChalmers/EnzymeConstrained_humanModels): Fatty acid activation (cytosolic) (part 2 of 4)
Organism: Homo sapiens
704 reactions and 6 genes.

- (13Z)-octadecenoyl-CoA + AMP + PPi -> pmet_HMR_0255_REV in the cytosol. (reversible) (arm), encoded by ACSL4 or ACSL3 or SLC27A2 or ACSL1 or ACSL5.
- 0.00023148 prot_O60488 [extracellular] + pmet_HMR_0255_REV [cytosol] -> (13Z)-octadecenoic acid [cytosol] + ATP [cytosol] + CoA [cytosol]. (reversible) (No1), encoded by ACSL4.
- 0.00023148 prot_O95573 [extracellular] + pmet_HMR_0255_REV [cytosol] -> (13Z)-octadecenoic acid [cytosol] + ATP [cytosol] + CoA [cytosol]. (reversible) (No2), encoded by ACSL3.
- 0.00023148 prot_O14975 [extracellular] + pmet_HMR_0255_REV [cytosol] -> (13Z)-octadecenoic acid [cytosol] + ATP [cytosol] + CoA [cytosol]. (reversible) (No3), encoded by SLC27A2.
- 0.00023148 prot_P33121 [extracellular] + pmet_HMR_0255_REV [cytosol] -> (13Z)-octadecenoic acid [cytosol] + ATP [cytosol] + CoA [cytosol]. (reversible) (No4), encoded by ACSL1.
- 0.00023148 prot_Q9ULC5 [extracellular] + pmet_HMR_0255_REV [cytosol] -> (13Z)-octadecenoic acid [cytosol] + ATP [cytosol] + CoA [cytosol]. (reversible) (No5), encoded by ACSL5.
- 0.0095785 prot_O95573 [extracellular] + pmet_HMR_0271_REV [cytosol] -> (13Z)-octadecenoyl-CoA [cytosol] + AMP [cytosol] + PPi [cytosol]. (reversible) (No2), encoded by ACSL3.
- 0.0095785 prot_O14975 [extracellular] + pmet_HMR_0271_REV [cytosol] -> (13Z)-octadecenoyl-CoA [cytosol] + AMP [cytosol] + PPi [cytosol]. (reversible) (No3), encoded by SLC27A2.
- 0.0095785 prot_P33121 [extracellular] + pmet_HMR_0271_REV [cytosol] -> (13Z)-octadecenoyl-CoA [cytosol] + AMP [cytosol] + PPi [cytosol]. (reversible) (No4), encoded by ACSL1.
- 0.0095785 prot_Q9ULC5 [extracellular] + pmet_HMR_0271_REV [cytosol] -> (13Z)-octadecenoyl-CoA [cytosol] + AMP [cytosol] + PPi [cytosol]. (reversible) (No5), encoded by ACSL5.
- 0.00023148 prot_O95573 [extracellular] + pmet_HMR_0271 [cytosol] -> (7Z)-octadecenoic acid [cytosol] + ATP [cytosol] + CoA [cytosol]. (No2), encoded by ACSL3.
- 0.00023148 prot_O14975 [extracellular] + pmet_HMR_0271 [cytosol] -> (7Z)-octadecenoic acid [cytosol] + ATP [cytosol] + CoA [cytosol]. (No3), encoded by SLC27A2.
- 0.00023148 prot_P33121 [extracellular] + pmet_HMR_0271 [cytosol] -> (7Z)-octadecenoic acid [cytosol] + ATP [cytosol] + CoA [cytosol]. (No4), encoded by ACSL1.
- 0.00023148 prot_Q9ULC5 [extracellular] + pmet_HMR_0271 [cytosol] -> (7Z)-octadecenoic acid [cytosol] + ATP [cytosol] + CoA [cytosol]. (No5), encoded by ACSL5.
- 0.0095785 prot_O95573 [extracellular] + pmet_HMR_0255 [cytosol] -> (13Z)-octadecenoyl-CoA [cytosol] + AMP [cytosol] + PPi [cytosol]. (No2), encoded by ACSL3.
- 0.0095785 prot_O14975 [extracellular] + pmet_HMR_0255 [cytosol] -> (13Z)-octadecenoyl-CoA [cytosol] + AMP [cytosol] + PPi [cytosol]. (No3), encoded by SLC27A2.
- 0.0095785 prot_P33121 [extracellular] + pmet_HMR_0255 [cytosol] -> (13Z)-octadecenoyl-CoA [cytosol] + AMP [cytosol] + PPi [cytosol]. (No4), encoded by ACSL1.
- 0.0095785 prot_Q9ULC5 [extracellular] + pmet_HMR_0255 [cytosol] -> (13Z)-octadecenoyl-CoA [cytosol] + AMP [cytosol] + PPi [cytosol]. (No5), encoded by ACSL5.
- AMP + cis-vaccenoyl-CoA + PPi -> pmet_HMR_0259 in the cytosol. (arm), encoded by ACSL4 or ACSL3 or SLC27A2 or ACSL1 or ACSL5.
- 0.00023148 prot_O60488 [extracellular] + pmet_HMR_0259 [cytosol] -> ATP [cytosol] + cis-vaccenic acid [cytosol] + CoA [cytosol]. (No1), encoded by ACSL4.
- ATP + cis-vaccenic acid + CoA -> pmet_HMR_0259_REV in the cytosol. (reversible) (arm), encoded by ACSL4 or ACSL3 or SLC27A2 or ACSL1 or ACSL5.
- 0.0095785 prot_O60488 [extracellular] + pmet_HMR_0259_REV [cytosol] -> AMP [cytosol] + cis-vaccenoyl-CoA [cytosol] + PPi [cytosol]. (reversible) (No1), encoded by ACSL4.
- 0.0095785 prot_O95573 [extracellular] + pmet_HMR_0259_REV [cytosol] -> AMP [cytosol] + cis-vaccenoyl-CoA [cytosol] + PPi [cytosol]. (reversible) (No2), encoded by ACSL3.
- 0.0095785 prot_O14975 [extracellular] + pmet_HMR_0259_REV [cytosol] -> AMP [cytosol] + cis-vaccenoyl-CoA [cytosol] + PPi [cytosol]. (reversible) (No3), encoded by SLC27A2.
- 0.0095785 prot_P33121 [extracellular] + pmet_HMR_0259_REV [cytosol] -> AMP [cytosol] + cis-vaccenoyl-CoA [cytosol] + PPi [cytosol]. (reversible) (No4), encoded by ACSL1.
- 0.0095785 prot_Q9ULC5 [extracellular] + pmet_HMR_0259_REV [cytosol] -> AMP [cytosol] + cis-vaccenoyl-CoA [cytosol] + PPi [cytosol]. (reversible) (No5), encoded by ACSL5.
- 0.00023148 prot_O95573 [extracellular] + pmet_HMR_0259 [cytosol] -> ATP [cytosol] + cis-vaccenic acid [cytosol] + CoA [cytosol]. (No2), encoded by ACSL3.
- 0.00023148 prot_O14975 [extracellular] + pmet_HMR_0259 [cytosol] -> ATP [cytosol] + cis-vaccenic acid [cytosol] + CoA [cytosol]. (No3), encoded by SLC27A2.
- 0.00023148 prot_P33121 [extracellular] + pmet_HMR_0259 [cytosol] -> ATP [cytosol] + cis-vaccenic acid [cytosol] + CoA [cytosol]. (No4), encoded by ACSL1.
- 0.00023148 prot_Q9ULC5 [extracellular] + pmet_HMR_0259 [cytosol] -> ATP [cytosol] + cis-vaccenic acid [cytosol] + CoA [cytosol]. (No5), encoded by ACSL5.
- (9E)-octadecenoyl-CoA + AMP + PPi -> pmet_HMR_0267 in the cytosol. (arm), encoded by ACSL4 or ACSL3 or SLC27A2 or ACSL1 or ACSL5.
- 0.00023148 prot_O60488 [extracellular] + pmet_HMR_0267 [cytosol] -> ATP [cytosol] + CoA [cytosol] + elaidate [cytosol]. (No1), encoded by ACSL4.
- ATP + CoA + elaidate -> pmet_HMR_0267_REV in the cytosol. (reversible) (arm), encoded by ACSL4 or ACSL3 or SLC27A2 or ACSL1 or ACSL5.
- 0.0095785 prot_O60488 [extracellular] + pmet_HMR_0267_REV [cytosol] -> (9E)-octadecenoyl-CoA [cytosol] + AMP [cytosol] + PPi [cytosol]. (reversible) (No1), encoded by ACSL4.
- 0.0095785 prot_O95573 [extracellular] + pmet_HMR_0267_REV [cytosol] -> (9E)-octadecenoyl-CoA [cytosol] + AMP [cytosol] + PPi [cytosol]. (reversible) (No2), encoded by ACSL3.
- 0.0095785 prot_O14975 [extracellular] + pmet_HMR_0267_REV [cytosol] -> (9E)-octadecenoyl-CoA [cytosol] + AMP [cytosol] + PPi [cytosol]. (reversible) (No3), encoded by SLC27A2.
- 0.0095785 prot_P33121 [extracellular] + pmet_HMR_0267_REV [cytosol] -> (9E)-octadecenoyl-CoA [cytosol] + AMP [cytosol] + PPi [cytosol]. (reversible) (No4), encoded by ACSL1.
- 0.0095785 prot_Q9ULC5 [extracellular] + pmet_HMR_0267_REV [cytosol] -> (9E)-octadecenoyl-CoA [cytosol] + AMP [cytosol] + PPi [cytosol]. (reversible) (No5), encoded by ACSL5.
- 0.00023148 prot_O95573 [extracellular] + pmet_HMR_0267 [cytosol] -> ATP [cytosol] + CoA [cytosol] + elaidate [cytosol]. (No2), encoded by ACSL3.
- 0.00023148 prot_O14975 [extracellular] + pmet_HMR_0267 [cytosol] -> ATP [cytosol] + CoA [cytosol] + elaidate [cytosol]. (No3), encoded by SLC27A2.
- 0.00023148 prot_P33121 [extracellular] + pmet_HMR_0267 [cytosol] -> ATP [cytosol] + CoA [cytosol] + elaidate [cytosol]. (No4), encoded by ACSL1.
- 0.00023148 prot_Q9ULC5 [extracellular] + pmet_HMR_0267 [cytosol] -> ATP [cytosol] + CoA [cytosol] + elaidate [cytosol]. (No5), encoded by ACSL5.
- (6Z,9Z)-octadecadienoic acid + ATP + CoA -> pmet_HMR_0275 in the cytosol. (arm), encoded by ACSL4 or ACSL3 or SLC27A2 or ACSL1 or ACSL5.
- 0.0095785 prot_O60488 [extracellular] + pmet_HMR_0275 [cytosol] -> (6Z,9Z)-octadecadienoyl-CoA [cytosol] + AMP [cytosol] + PPi [cytosol]. (No1), encoded by ACSL4.
- (6Z,9Z)-octadecadienoyl-CoA + AMP + PPi -> pmet_HMR_0275_REV in the cytosol. (reversible) (arm), encoded by ACSL4 or ACSL3 or SLC27A2 or ACSL1 or ACSL5.
- 0.00023148 prot_O60488 [extracellular] + pmet_HMR_0275_REV [cytosol] -> (6Z,9Z)-octadecadienoic acid [cytosol] + ATP [cytosol] + CoA [cytosol]. (reversible) (No1), encoded by ACSL4.
- 0.00023148 prot_O95573 [extracellular] + pmet_HMR_0275_REV [cytosol] -> (6Z,9Z)-octadecadienoic acid [cytosol] + ATP [cytosol] + CoA [cytosol]. (reversible) (No2), encoded by ACSL3.
- 0.00023148 prot_O14975 [extracellular] + pmet_HMR_0275_REV [cytosol] -> (6Z,9Z)-octadecadienoic acid [cytosol] + ATP [cytosol] + CoA [cytosol]. (reversible) (No3), encoded by SLC27A2.
- 0.00023148 prot_P33121 [extracellular] + pmet_HMR_0275_REV [cytosol] -> (6Z,9Z)-octadecadienoic acid [cytosol] + ATP [cytosol] + CoA [cytosol]. (reversible) (No4), encoded by ACSL1.
- 0.00023148 prot_Q9ULC5 [extracellular] + pmet_HMR_0275_REV [cytosol] -> (6Z,9Z)-octadecadienoic acid [cytosol] + ATP [cytosol] + CoA [cytosol]. (reversible) (No5), encoded by ACSL5.
- 0.0095785 prot_O95573 [extracellular] + pmet_HMR_0275 [cytosol] -> (6Z,9Z)-octadecadienoyl-CoA [cytosol] + AMP [cytosol] + PPi [cytosol]. (No2), encoded by ACSL3.
- 0.0095785 prot_O14975 [extracellular] + pmet_HMR_0275 [cytosol] -> (6Z,9Z)-octadecadienoyl-CoA [cytosol] + AMP [cytosol] + PPi [cytosol]. (No3), encoded by SLC27A2.
- 0.0095785 prot_P33121 [extracellular] + pmet_HMR_0275 [cytosol] -> (6Z,9Z)-octadecadienoyl-CoA [cytosol] + AMP [cytosol] + PPi [cytosol]. (No4), encoded by ACSL1.
- 0.0095785 prot_Q9ULC5 [extracellular] + pmet_HMR_0275 [cytosol] -> (6Z,9Z)-octadecadienoyl-CoA [cytosol] + AMP [cytosol] + PPi [cytosol]. (No5), encoded by ACSL5.
- AMP + nonadecanoyl-CoA + PPi -> pmet_HMR_0279 in the cytosol. (arm), encoded by ACSL4 or ACSL3 or SLC27A2 or ACSL1 or ACSL5.
- 0.00023148 prot_O60488 [extracellular] + pmet_HMR_0279 [cytosol] -> ATP [cytosol] + CoA [cytosol] + nonadecylic acid [cytosol]. (No1), encoded by ACSL4.
- ATP + CoA + nonadecylic acid -> pmet_HMR_0279_REV in the cytosol. (reversible) (arm), encoded by ACSL4 or ACSL3 or SLC27A2 or ACSL1 or ACSL5.
- 0.0095785 prot_O60488 [extracellular] + pmet_HMR_0279_REV [cytosol] -> AMP [cytosol] + nonadecanoyl-CoA [cytosol] + PPi [cytosol]. (reversible) (No1), encoded by ACSL4.
- 0.0095785 prot_O95573 [extracellular] + pmet_HMR_0279_REV [cytosol] -> AMP [cytosol] + nonadecanoyl-CoA [cytosol] + PPi [cytosol]. (reversible) (No2), encoded by ACSL3.
- 0.0095785 prot_O14975 [extracellular] + pmet_HMR_0279_REV [cytosol] -> AMP [cytosol] + nonadecanoyl-CoA [cytosol] + PPi [cytosol]. (reversible) (No3), encoded by SLC27A2.
- 0.0095785 prot_P33121 [extracellular] + pmet_HMR_0279_REV [cytosol] -> AMP [cytosol] + nonadecanoyl-CoA [cytosol] + PPi [cytosol]. (reversible) (No4), encoded by ACSL1.
- 0.0095785 prot_Q9ULC5 [extracellular] + pmet_HMR_0279_REV [cytosol] -> AMP [cytosol] + nonadecanoyl-CoA [cytosol] + PPi [cytosol]. (reversible) (No5), encoded by ACSL5.
- 0.00023148 prot_O95573 [extracellular] + pmet_HMR_0279 [cytosol] -> ATP [cytosol] + CoA [cytosol] + nonadecylic acid [cytosol]. (No2), encoded by ACSL3.
- 0.00023148 prot_O14975 [extracellular] + pmet_HMR_0279 [cytosol] -> ATP [cytosol] + CoA [cytosol] + nonadecylic acid [cytosol]. (No3), encoded by SLC27A2.
- 0.00023148 prot_P33121 [extracellular] + pmet_HMR_0279 [cytosol] -> ATP [cytosol] + CoA [cytosol] + nonadecylic acid [cytosol]. (No4), encoded by ACSL1.
- 0.00023148 prot_Q9ULC5 [extracellular] + pmet_HMR_0279 [cytosol] -> ATP [cytosol] + CoA [cytosol] + nonadecylic acid [cytosol]. (No5), encoded by ACSL5.
- AMP + eicosanoyl-CoA + PPi -> pmet_HMR_0283 in the cytosol. (arm), encoded by ACSL4 or ACSL3 or SLC27A2 or ACSL1 or ACSL5.
- 0.00023148 prot_O60488 [extracellular] + pmet_HMR_0283 [cytosol] -> ATP [cytosol] + CoA [cytosol] + eicosanoate [cytosol]. (No1), encoded by ACSL4.
- ATP + CoA + eicosanoate -> pmet_HMR_0283_REV in the cytosol. (reversible) (arm), encoded by ACSL4 or ACSL3 or SLC27A2 or ACSL1 or ACSL5.
- 0.0095785 prot_O60488 [extracellular] + pmet_HMR_0283_REV [cytosol] -> AMP [cytosol] + eicosanoyl-CoA [cytosol] + PPi [cytosol]. (reversible) (No1), encoded by ACSL4.
- 0.0095785 prot_O95573 [extracellular] + pmet_HMR_0283_REV [cytosol] -> AMP [cytosol] + eicosanoyl-CoA [cytosol] + PPi [cytosol]. (reversible) (No2), encoded by ACSL3.
- 0.0095785 prot_O14975 [extracellular] + pmet_HMR_0283_REV [cytosol] -> AMP [cytosol] + eicosanoyl-CoA [cytosol] + PPi [cytosol]. (reversible) (No3), encoded by SLC27A2.
- 0.0095785 prot_P33121 [extracellular] + pmet_HMR_0283_REV [cytosol] -> AMP [cytosol] + eicosanoyl-CoA [cytosol] + PPi [cytosol]. (reversible) (No4), encoded by ACSL1.
- 0.0095785 prot_Q9ULC5 [extracellular] + pmet_HMR_0283_REV [cytosol] -> AMP [cytosol] + eicosanoyl-CoA [cytosol] + PPi [cytosol]. (reversible) (No5), encoded by ACSL5.
- 0.00023148 prot_O95573 [extracellular] + pmet_HMR_0283 [cytosol] -> ATP [cytosol] + CoA [cytosol] + eicosanoate [cytosol]. (No2), encoded by ACSL3.
- 0.00023148 prot_O14975 [extracellular] + pmet_HMR_0283 [cytosol] -> ATP [cytosol] + CoA [cytosol] + eicosanoate [cytosol]. (No3), encoded by SLC27A2.
- 0.00023148 prot_P33121 [extracellular] + pmet_HMR_0283 [cytosol] -> ATP [cytosol] + CoA [cytosol] + eicosanoate [cytosol]. (No4), encoded by ACSL1.
- 0.00023148 prot_Q9ULC5 [extracellular] + pmet_HMR_0283 [cytosol] -> ATP [cytosol] + CoA [cytosol] + eicosanoate [cytosol]. (No5), encoded by ACSL5.
- (13Z)-eicosenoic acid + ATP + CoA -> pmet_HMR_0289 in the cytosol. (arm), encoded by ACSL4 or ACSL3 or SLC27A2 or ACSL1 or ACSL5.
- 0.0095785 prot_O60488 [extracellular] + pmet_HMR_0289 [cytosol] -> (13Z)-eicosenoyl-CoA [cytosol] + AMP [cytosol] + PPi [cytosol]. (No1), encoded by ACSL4.
- (13Z)-eicosenoyl-CoA + AMP + PPi -> pmet_HMR_0289_REV in the cytosol. (reversible) (arm), encoded by ACSL4 or ACSL3 or SLC27A2 or ACSL1 or ACSL5.
- 0.00023148 prot_O60488 [extracellular] + pmet_HMR_0289_REV [cytosol] -> (13Z)-eicosenoic acid [cytosol] + ATP [cytosol] + CoA [cytosol]. (reversible) (No1), encoded by ACSL4.
- 0.00023148 prot_O95573 [extracellular] + pmet_HMR_0289_REV [cytosol] -> (13Z)-eicosenoic acid [cytosol] + ATP [cytosol] + CoA [cytosol]. (reversible) (No2), encoded by ACSL3.
- 0.00023148 prot_O14975 [extracellular] + pmet_HMR_0289_REV [cytosol] -> (13Z)-eicosenoic acid [cytosol] + ATP [cytosol] + CoA [cytosol]. (reversible) (No3), encoded by SLC27A2.
- 0.00023148 prot_P33121 [extracellular] + pmet_HMR_0289_REV [cytosol] -> (13Z)-eicosenoic acid [cytosol] + ATP [cytosol] + CoA [cytosol]. (reversible) (No4), encoded by ACSL1.
- 0.00023148 prot_Q9ULC5 [extracellular] + pmet_HMR_0289_REV [cytosol] -> (13Z)-eicosenoic acid [cytosol] + ATP [cytosol] + CoA [cytosol]. (reversible) (No5), encoded by ACSL5.
- 0.0095785 prot_O95573 [extracellular] + pmet_HMR_0289 [cytosol] -> (13Z)-eicosenoyl-CoA [cytosol] + AMP [cytosol] + PPi [cytosol]. (No2), encoded by ACSL3.
- 0.0095785 prot_O14975 [extracellular] + pmet_HMR_0289 [cytosol] -> (13Z)-eicosenoyl-CoA [cytosol] + AMP [cytosol] + PPi [cytosol]. (No3), encoded by SLC27A2.
- 0.0095785 prot_P33121 [extracellular] + pmet_HMR_0289 [cytosol] -> (13Z)-eicosenoyl-CoA [cytosol] + AMP [cytosol] + PPi [cytosol]. (No4), encoded by ACSL1.
- 0.0095785 prot_Q9ULC5 [extracellular] + pmet_HMR_0289 [cytosol] -> (13Z)-eicosenoyl-CoA [cytosol] + AMP [cytosol] + PPi [cytosol]. (No5), encoded by ACSL5.
- (11Z)-eicosenoyl-CoA + AMP + PPi -> pmet_HMR_0293 in the cytosol. (arm), encoded by ACSL4 or ACSL3 or SLC27A2 or ACSL1 or ACSL5.
- 0.00023148 prot_O60488 [extracellular] + pmet_HMR_0293 [cytosol] -> ATP [cytosol] + cis-gondoic acid [cytosol] + CoA [cytosol]. (No1), encoded by ACSL4.
- ATP + cis-gondoic acid + CoA -> pmet_HMR_0293_REV in the cytosol. (reversible) (arm), encoded by ACSL4 or ACSL3 or SLC27A2 or ACSL1 or ACSL5.
- 0.0095785 prot_O60488 [extracellular] + pmet_HMR_0293_REV [cytosol] -> (11Z)-eicosenoyl-CoA [cytosol] + AMP [cytosol] + PPi [cytosol]. (reversible) (No1), encoded by ACSL4.
- 0.0095785 prot_O95573 [extracellular] + pmet_HMR_0293_REV [cytosol] -> (11Z)-eicosenoyl-CoA [cytosol] + AMP [cytosol] + PPi [cytosol]. (reversible) (No2), encoded by ACSL3.
- 0.0095785 prot_O14975 [extracellular] + pmet_HMR_0293_REV [cytosol] -> (11Z)-eicosenoyl-CoA [cytosol] + AMP [cytosol] + PPi [cytosol]. (reversible) (No3), encoded by SLC27A2.
- 0.0095785 prot_P33121 [extracellular] + pmet_HMR_0293_REV [cytosol] -> (11Z)-eicosenoyl-CoA [cytosol] + AMP [cytosol] + PPi [cytosol]. (reversible) (No4), encoded by ACSL1.
- 0.0095785 prot_Q9ULC5 [extracellular] + pmet_HMR_0293_REV [cytosol] -> (11Z)-eicosenoyl-CoA [cytosol] + AMP [cytosol] + PPi [cytosol]. (reversible) (No5), encoded by ACSL5.
- 0.00023148 prot_O95573 [extracellular] + pmet_HMR_0293 [cytosol] -> ATP [cytosol] + cis-gondoic acid [cytosol] + CoA [cytosol]. (No2), encoded by ACSL3.
- 0.00023148 prot_O14975 [extracellular] + pmet_HMR_0293 [cytosol] -> ATP [cytosol] + cis-gondoic acid [cytosol] + CoA [cytosol]. (No3), encoded by SLC27A2.
- 0.00023148 prot_P33121 [extracellular] + pmet_HMR_0293 [cytosol] -> ATP [cytosol] + cis-gondoic acid [cytosol] + CoA [cytosol]. (No4), encoded by ACSL1.
- 0.00023148 prot_Q9ULC5 [extracellular] + pmet_HMR_0293 [cytosol] -> ATP [cytosol] + cis-gondoic acid [cytosol] + CoA [cytosol]. (No5), encoded by ACSL5.
- 9-eicosenoic acid + ATP + CoA -> pmet_HMR_0297 in the cytosol. (arm), encoded by ACSL4 or ACSL3 or SLC27A2 or ACSL1 or ACSL5.
- 0.0095785 prot_O60488 [extracellular] + pmet_HMR_0297 [cytosol] -> 9-eicosenoyl-CoA [cytosol] + AMP [cytosol] + PPi [cytosol]. (No1), encoded by ACSL4.
- 9-eicosenoyl-CoA + AMP + PPi -> pmet_HMR_0297_REV in the cytosol. (reversible) (arm), encoded by ACSL4 or ACSL3 or SLC27A2 or ACSL1 or ACSL5.
- 0.00023148 prot_O60488 [extracellular] + pmet_HMR_0297_REV [cytosol] -> 9-eicosenoic acid [cytosol] + ATP [cytosol] + CoA [cytosol]. (reversible) (No1), encoded by ACSL4.
- 0.00023148 prot_O95573 [extracellular] + pmet_HMR_0297_REV [cytosol] -> 9-eicosenoic acid [cytosol] + ATP [cytosol] + CoA [cytosol]. (reversible) (No2), encoded by ACSL3.
- 0.00023148 prot_O14975 [extracellular] + pmet_HMR_0297_REV [cytosol] -> 9-eicosenoic acid [cytosol] + ATP [cytosol] + CoA [cytosol]. (reversible) (No3), encoded by SLC27A2.
- 0.00023148 prot_P33121 [extracellular] + pmet_HMR_0297_REV [cytosol] -> 9-eicosenoic acid [cytosol] + ATP [cytosol] + CoA [cytosol]. (reversible) (No4), encoded by ACSL1.
- 0.00023148 prot_Q9ULC5 [extracellular] + pmet_HMR_0297_REV [cytosol] -> 9-eicosenoic acid [cytosol] + ATP [cytosol] + CoA [cytosol]. (reversible) (No5), encoded by ACSL5.
- 0.0095785 prot_O95573 [extracellular] + pmet_HMR_0297 [cytosol] -> 9-eicosenoyl-CoA [cytosol] + AMP [cytosol] + PPi [cytosol]. (No2), encoded by ACSL3.
- 0.0095785 prot_O14975 [extracellular] + pmet_HMR_0297 [cytosol] -> 9-eicosenoyl-CoA [cytosol] + AMP [cytosol] + PPi [cytosol]. (No3), encoded by SLC27A2.
- 0.0095785 prot_P33121 [extracellular] + pmet_HMR_0297 [cytosol] -> 9-eicosenoyl-CoA [cytosol] + AMP [cytosol] + PPi [cytosol]. (No4), encoded by ACSL1.
- 0.0095785 prot_Q9ULC5 [extracellular] + pmet_HMR_0297 [cytosol] -> 9-eicosenoyl-CoA [cytosol] + AMP [cytosol] + PPi [cytosol]. (No5), encoded by ACSL5.
- (8Z,11Z)-eicosadienoyl-CoA + AMP + PPi -> pmet_HMR_0301 in the cytosol. (arm), encoded by ACSL4 or ACSL3 or SLC27A2 or ACSL1 or ACSL5.
- 0.00023148 prot_O60488 [extracellular] + pmet_HMR_0301 [cytosol] -> 8,11-eicosadienoic acid [cytosol] + ATP [cytosol] + CoA [cytosol]. (No1), encoded by ACSL4.
- 8,11-eicosadienoic acid + ATP + CoA -> pmet_HMR_0301_REV in the cytosol. (reversible) (arm), encoded by ACSL4 or ACSL3 or SLC27A2 or ACSL1 or ACSL5.
- 0.0095785 prot_O60488 [extracellular] + pmet_HMR_0301_REV [cytosol] -> (8Z,11Z)-eicosadienoyl-CoA [cytosol] + AMP [cytosol] + PPi [cytosol]. (reversible) (No1), encoded by ACSL4.
- 0.0095785 prot_O95573 [extracellular] + pmet_HMR_0301_REV [cytosol] -> (8Z,11Z)-eicosadienoyl-CoA [cytosol] + AMP [cytosol] + PPi [cytosol]. (reversible) (No2), encoded by ACSL3.
- 0.0095785 prot_O14975 [extracellular] + pmet_HMR_0301_REV [cytosol] -> (8Z,11Z)-eicosadienoyl-CoA [cytosol] + AMP [cytosol] + PPi [cytosol]. (reversible) (No3), encoded by SLC27A2.
- 0.0095785 prot_P33121 [extracellular] + pmet_HMR_0301_REV [cytosol] -> (8Z,11Z)-eicosadienoyl-CoA [cytosol] + AMP [cytosol] + PPi [cytosol]. (reversible) (No4), encoded by ACSL1.
- 0.0095785 prot_Q9ULC5 [extracellular] + pmet_HMR_0301_REV [cytosol] -> (8Z,11Z)-eicosadienoyl-CoA [cytosol] + AMP [cytosol] + PPi [cytosol]. (reversible) (No5), encoded by ACSL5.
- 0.00023148 prot_O95573 [extracellular] + pmet_HMR_0301 [cytosol] -> 8,11-eicosadienoic acid [cytosol] + ATP [cytosol] + CoA [cytosol]. (No2), encoded by ACSL3.
- 0.00023148 prot_O14975 [extracellular] + pmet_HMR_0301 [cytosol] -> 8,11-eicosadienoic acid [cytosol] + ATP [cytosol] + CoA [cytosol]. (No3), encoded by SLC27A2.
- 0.00023148 prot_P33121 [extracellular] + pmet_HMR_0301 [cytosol] -> 8,11-eicosadienoic acid [cytosol] + ATP [cytosol] + CoA [cytosol]. (No4), encoded by ACSL1.
- 0.00023148 prot_Q9ULC5 [extracellular] + pmet_HMR_0301 [cytosol] -> 8,11-eicosadienoic acid [cytosol] + ATP [cytosol] + CoA [cytosol]. (No5), encoded by ACSL5.
- (5Z,8Z,11Z)-eicosatrienoyl-CoA + AMP + PPi -> pmet_HMR_0305 in the cytosol. (arm), encoded by ACSL4 or ACSL3 or SLC27A2 or ACSL1 or ACSL5.
- 0.00023148 prot_O60488 [extracellular] + pmet_HMR_0305 [cytosol] -> ATP [cytosol] + CoA [cytosol] + mead acid [cytosol]. (No1), encoded by ACSL4.
- ATP + CoA + mead acid -> pmet_HMR_0305_REV in the cytosol. (reversible) (arm), encoded by ACSL4 or ACSL3 or SLC27A2 or ACSL1 or ACSL5.
- 0.0095785 prot_O60488 [extracellular] + pmet_HMR_0305_REV [cytosol] -> (5Z,8Z,11Z)-eicosatrienoyl-CoA [cytosol] + AMP [cytosol] + PPi [cytosol]. (reversible) (No1), encoded by ACSL4.
- 0.0095785 prot_O95573 [extracellular] + pmet_HMR_0305_REV [cytosol] -> (5Z,8Z,11Z)-eicosatrienoyl-CoA [cytosol] + AMP [cytosol] + PPi [cytosol]. (reversible) (No2), encoded by ACSL3.
- 0.0095785 prot_O14975 [extracellular] + pmet_HMR_0305_REV [cytosol] -> (5Z,8Z,11Z)-eicosatrienoyl-CoA [cytosol] + AMP [cytosol] + PPi [cytosol]. (reversible) (No3), encoded by SLC27A2.
- 0.0095785 prot_P33121 [extracellular] + pmet_HMR_0305_REV [cytosol] -> (5Z,8Z,11Z)-eicosatrienoyl-CoA [cytosol] + AMP [cytosol] + PPi [cytosol]. (reversible) (No4), encoded by ACSL1.
- 0.0095785 prot_Q9ULC5 [extracellular] + pmet_HMR_0305_REV [cytosol] -> (5Z,8Z,11Z)-eicosatrienoyl-CoA [cytosol] + AMP [cytosol] + PPi [cytosol]. (reversible) (No5), encoded by ACSL5.
- 0.00023148 prot_O95573 [extracellular] + pmet_HMR_0305 [cytosol] -> ATP [cytosol] + CoA [cytosol] + mead acid [cytosol]. (No2), encoded by ACSL3.
- 0.00023148 prot_O14975 [extracellular] + pmet_HMR_0305 [cytosol] -> ATP [cytosol] + CoA [cytosol] + mead acid [cytosol]. (No3), encoded by SLC27A2.
- 0.00023148 prot_P33121 [extracellular] + pmet_HMR_0305 [cytosol] -> ATP [cytosol] + CoA [cytosol] + mead acid [cytosol]. (No4), encoded by ACSL1.
- 0.00023148 prot_Q9ULC5 [extracellular] + pmet_HMR_0305 [cytosol] -> ATP [cytosol] + CoA [cytosol] + mead acid [cytosol]. (No5), encoded by ACSL5.
- AMP + heneicosanoyl-CoA + PPi -> pmet_HMR_0309 in the cytosol. (arm), encoded by ACSL4 or ACSL3 or SLC27A2 or ACSL1 or ACSL5.
- 0.00023148 prot_O60488 [extracellular] + pmet_HMR_0309 [cytosol] -> ATP [cytosol] + CoA [cytosol] + henicosanoic acid [cytosol]. (No1), encoded by ACSL4.
- ATP + CoA + henicosanoic acid -> pmet_HMR_0309_REV in the cytosol. (reversible) (arm), encoded by ACSL4 or ACSL3 or SLC27A2 or ACSL1 or ACSL5.
- 0.0095785 prot_O60488 [extracellular] + pmet_HMR_0309_REV [cytosol] -> AMP [cytosol] + heneicosanoyl-CoA [cytosol] + PPi [cytosol]. (reversible) (No1), encoded by ACSL4.
- 0.0095785 prot_O95573 [extracellular] + pmet_HMR_0309_REV [cytosol] -> AMP [cytosol] + heneicosanoyl-CoA [cytosol] + PPi [cytosol]. (reversible) (No2), encoded by ACSL3.
- 0.0095785 prot_O14975 [extracellular] + pmet_HMR_0309_REV [cytosol] -> AMP [cytosol] + heneicosanoyl-CoA [cytosol] + PPi [cytosol]. (reversible) (No3), encoded by SLC27A2.
- 0.0095785 prot_P33121 [extracellular] + pmet_HMR_0309_REV [cytosol] -> AMP [cytosol] + heneicosanoyl-CoA [cytosol] + PPi [cytosol]. (reversible) (No4), encoded by ACSL1.
- 0.0095785 prot_Q9ULC5 [extracellular] + pmet_HMR_0309_REV [cytosol] -> AMP [cytosol] + heneicosanoyl-CoA [cytosol] + PPi [cytosol]. (reversible) (No5), encoded by ACSL5.
- 0.00023148 prot_O95573 [extracellular] + pmet_HMR_0309 [cytosol] -> ATP [cytosol] + CoA [cytosol] + henicosanoic acid [cytosol]. (No2), encoded by ACSL3.
- 0.00023148 prot_O14975 [extracellular] + pmet_HMR_0309 [cytosol] -> ATP [cytosol] + CoA [cytosol] + henicosanoic acid [cytosol]. (No3), encoded by SLC27A2.
- 0.00023148 prot_P33121 [extracellular] + pmet_HMR_0309 [cytosol] -> ATP [cytosol] + CoA [cytosol] + henicosanoic acid [cytosol]. (No4), encoded by ACSL1.
- 0.00023148 prot_Q9ULC5 [extracellular] + pmet_HMR_0309 [cytosol] -> ATP [cytosol] + CoA [cytosol] + henicosanoic acid [cytosol]. (No5), encoded by ACSL5.
- AMP + docosanoyl-CoA + PPi -> pmet_HMR_0313 in the cytosol. (arm), encoded by ACSL4 or ACSL3 or SLC27A2 or ACSL1 or ACSL5.
- 0.00023148 prot_O60488 [extracellular] + pmet_HMR_0313 [cytosol] -> ATP [cytosol] + behenic acid [cytosol] + CoA [cytosol]. (No1), encoded by ACSL4.
- ATP + behenic acid + CoA -> pmet_HMR_0313_REV in the cytosol. (reversible) (arm), encoded by ACSL4 or ACSL3 or SLC27A2 or ACSL1 or ACSL5.
- 0.0095785 prot_O60488 [extracellular] + pmet_HMR_0313_REV [cytosol] -> AMP [cytosol] + docosanoyl-CoA [cytosol] + PPi [cytosol]. (reversible) (No1), encoded by ACSL4.
- 0.0095785 prot_O95573 [extracellular] + pmet_HMR_0313_REV [cytosol] -> AMP [cytosol] + docosanoyl-CoA [cytosol] + PPi [cytosol]. (reversible) (No2), encoded by ACSL3.
- 0.0095785 prot_O14975 [extracellular] + pmet_HMR_0313_REV [cytosol] -> AMP [cytosol] + docosanoyl-CoA [cytosol] + PPi [cytosol]. (reversible) (No3), encoded by SLC27A2.
- 0.0095785 prot_P33121 [extracellular] + pmet_HMR_0313_REV [cytosol] -> AMP [cytosol] + docosanoyl-CoA [cytosol] + PPi [cytosol]. (reversible) (No4), encoded by ACSL1.
- 0.0095785 prot_Q9ULC5 [extracellular] + pmet_HMR_0313_REV [cytosol] -> AMP [cytosol] + docosanoyl-CoA [cytosol] + PPi [cytosol]. (reversible) (No5), encoded by ACSL5.
- 0.00023148 prot_O95573 [extracellular] + pmet_HMR_0313 [cytosol] -> ATP [cytosol] + behenic acid [cytosol] + CoA [cytosol]. (No2), encoded by ACSL3.
- 0.00023148 prot_O14975 [extracellular] + pmet_HMR_0313 [cytosol] -> ATP [cytosol] + behenic acid [cytosol] + CoA [cytosol]. (No3), encoded by SLC27A2.
- 0.00023148 prot_P33121 [extracellular] + pmet_HMR_0313 [cytosol] -> ATP [cytosol] + behenic acid [cytosol] + CoA [cytosol]. (No4), encoded by ACSL1.
- 0.00023148 prot_Q9ULC5 [extracellular] + pmet_HMR_0313 [cytosol] -> ATP [cytosol] + behenic acid [cytosol] + CoA [cytosol]. (No5), encoded by ACSL5.
- (13Z)-docosenoyl-CoA + AMP + PPi -> pmet_HMR_0319 in the cytosol. (arm), encoded by ACSL4 or ACSL3 or SLC27A2 or ACSL1 or ACSL5.
- 0.00023148 prot_O60488 [extracellular] + pmet_HMR_0319 [cytosol] -> ATP [cytosol] + cis-erucic acid [cytosol] + CoA [cytosol]. (No1), encoded by ACSL4.
- ATP + cis-erucic acid + CoA -> pmet_HMR_0319_REV in the cytosol. (reversible) (arm), encoded by ACSL4 or ACSL3 or SLC27A2 or ACSL1 or ACSL5.
- 0.0095785 prot_O60488 [extracellular] + pmet_HMR_0319_REV [cytosol] -> (13Z)-docosenoyl-CoA [cytosol] + AMP [cytosol] + PPi [cytosol]. (reversible) (No1), encoded by ACSL4.
- 0.0095785 prot_O95573 [extracellular] + pmet_HMR_0319_REV [cytosol] -> (13Z)-docosenoyl-CoA [cytosol] + AMP [cytosol] + PPi [cytosol]. (reversible) (No2), encoded by ACSL3.
- 0.0095785 prot_O14975 [extracellular] + pmet_HMR_0319_REV [cytosol] -> (13Z)-docosenoyl-CoA [cytosol] + AMP [cytosol] + PPi [cytosol]. (reversible) (No3), encoded by SLC27A2.
- 0.0095785 prot_P33121 [extracellular] + pmet_HMR_0319_REV [cytosol] -> (13Z)-docosenoyl-CoA [cytosol] + AMP [cytosol] + PPi [cytosol]. (reversible) (No4), encoded by ACSL1.
- 0.0095785 prot_Q9ULC5 [extracellular] + pmet_HMR_0319_REV [cytosol] -> (13Z)-docosenoyl-CoA [cytosol] + AMP [cytosol] + PPi [cytosol]. (reversible) (No5), encoded by ACSL5.
- 0.00023148 prot_O95573 [extracellular] + pmet_HMR_0319 [cytosol] -> ATP [cytosol] + cis-erucic acid [cytosol] + CoA [cytosol]. (No2), encoded by ACSL3.
- 0.00023148 prot_O14975 [extracellular] + pmet_HMR_0319 [cytosol] -> ATP [cytosol] + cis-erucic acid [cytosol] + CoA [cytosol]. (No3), encoded by SLC27A2.
- 0.00023148 prot_P33121 [extracellular] + pmet_HMR_0319 [cytosol] -> ATP [cytosol] + cis-erucic acid [cytosol] + CoA [cytosol]. (No4), encoded by ACSL1.
- 0.00023148 prot_Q9ULC5 [extracellular] + pmet_HMR_0319 [cytosol] -> ATP [cytosol] + cis-erucic acid [cytosol] + CoA [cytosol]. (No5), encoded by ACSL5.
- (11Z)-docosenoyl-CoA + AMP + PPi -> pmet_HMR_0323 in the cytosol. (arm), encoded by ACSL4 or ACSL3 or SLC27A2 or ACSL1 or ACSL5.
- 0.00023148 prot_O60488 [extracellular] + pmet_HMR_0323 [cytosol] -> ATP [cytosol] + cis-cetoleic acid [cytosol] + CoA [cytosol]. (No1), encoded by ACSL4.
- ATP + cis-cetoleic acid + CoA -> pmet_HMR_0323_REV in the cytosol. (reversible) (arm), encoded by ACSL4 or ACSL3 or SLC27A2 or ACSL1 or ACSL5.
- 0.0095785 prot_O60488 [extracellular] + pmet_HMR_0323_REV [cytosol] -> (11Z)-docosenoyl-CoA [cytosol] + AMP [cytosol] + PPi [cytosol]. (reversible) (No1), encoded by ACSL4.
- 0.0095785 prot_O95573 [extracellular] + pmet_HMR_0323_REV [cytosol] -> (11Z)-docosenoyl-CoA [cytosol] + AMP [cytosol] + PPi [cytosol]. (reversible) (No2), encoded by ACSL3.